A KEGG organism pathway
Organism: Serratia sp. Tan611 (Prokaryotes > Bacteria > Enterobacteria > Serratia)
Derived from the reference map by orthology, which does not show that the pathway is active here.
Only part of this genome's gene assignments is listed here.

Reaction sequence 1 (genes listed for only part of it)
Step 1: L-Valine <=> 3-Methyl-2-oxobutanoic acid. L-Valine + 2-Oxoglutarate <=> 3-Methyl-2-oxobutanoic acid + L-Glutamate (R01214, EC 2.6.1.42). Catalysed by branched-chain amino acid aminotransferase: ilvE (TAN611_4627).
Step 2: 3-Methyl-2-oxobutanoic acid => 2-Dehydropantoate. 5,10-Methylenetetrahydrofolate + 3-Methyl-2-oxobutanoic acid + H2O <=> Tetrahydrofolate + 2-Dehydropantoate (R01226, EC 2.1.2.11). Catalysed by 3-methyl-2-oxobutanoate hydroxymethyltransferase: panB (TAN611_3946).
Step 3: 2-Dehydropantoate <=> (R)-Pantoate. Reaction R02472.
Step 4: New starting compound: L-Aspartate => beta-Alanine. L-Aspartate <=> beta-Alanine + CO2 (R00489, EC 4.1.1.11). Catalysed by aspartate 1-decarboxylase: panD (TAN611_3948).
Step 5: (R)-Pantoate + beta-Alanine => Pantothenate. ATP + (R)-Pantoate + beta-Alanine <=> AMP + Diphosphate + Pantothenate (R02473, EC 6.3.2.1). Catalysed by pantoate--beta-alanine ligase: panC (TAN611_3947).

Reaction sequence 2 (genes listed for only part of it)
Step 1: Pantothenate => D-4'-Phosphopantothenate. ATP + Pantothenate <=> ADP + D-4'-Phosphopantothenate (R03018, EC 2.7.1.33). Catalysed by type I pantothenate kinase: coaA (TAN611_0242).
Step 2: D-4'-Phosphopantothenate => (R)-4'-Phosphopantothenoyl-L-cysteine. Reaction R04230 or R04231.
Step 3: (R)-4'-Phosphopantothenoyl-L-cysteine => Pantetheine 4'-phosphate. Reaction R03269.
Step 4: Pantetheine 4'-phosphate <=> Dephospho-CoA. ATP + Pantetheine 4'-phosphate <=> Diphosphate + Dephospho-CoA (R03035, EC 2.7.7.3). Catalysed by pantetheine-phosphate adenylyltransferase: coaD (TAN611_4709).
Step 5: Dephospho-CoA => CoA. ATP + Dephospho-CoA <=> ADP + CoA (R00130, EC 2.7.1.24). Catalysed by dephospho-CoA kinase: coaE (TAN611_0792).

Further reactions
  Pantetheine 4'-phosphate <=> Dephospho-CoA. Dephospho-CoA + H2O <=> Pantetheine 4'-phosphate + AMP (R03036, EC 3.6.1.9). Catalysed by nucleoside triphosphate diphosphatase: mazG (TAN611_0819).
  CoA + Apo-[acyl-carrier protein] => Acyl-carrier protein + Adenosine 3',5'-bisphosphate. CoA + Apo-[acyl-carrier protein] <=> Adenosine 3',5'-bisphosphate + Acyl-carrier protein (R01625, EC 2.7.8.7). Catalysed by holo-[acyl-carrier protein] synthase: acpS (TAN611_2367), acpS (TAN611_3627).
  Acyl-carrier protein => Pantetheine 4'-phosphate + Apo-[acyl-carrier protein]. Acyl-carrier protein + H2O <=> Pantetheine 4'-phosphate + Apo-[acyl-carrier protein] (R01623, EC 3.1.4.14). Catalysed by acyl carrier protein phosphodiesterase: acpH (TAN611_1051).
  Pyruvate => (S)-2-Acetolactate. (S)-2-Acetolactate + CO2 <=> 2 Pyruvate (R00226, EC 2.2.1.6). Catalysed by acetolactate synthase I/II/III large subunit: ilvB (TAN611_0750), ilvI (TAN611_0766), ilvI (TAN611_3284), budB (TAN611_3419), ilvB (TAN611_3904), ilvG (TAN611_4629); acetolactate synthase I/III small subunit: ilvN (TAN611_0749), ilvH (TAN611_0767); acetolactate synthase II small subunit: ilvM (TAN611_4628).
  (S)-2-Acetolactate => (R)-2,3-Dihydroxy-3-methylbutanoate. (R)-2,3-Dihydroxy-3-methylbutanoate + NADP+ <=> (S)-2-Acetolactate + NADPH + H+ (R04439, EC 1.1.1.86). Catalysed by ketol-acid reductoisomerase: ilvC (TAN611_4621).
  (R)-2,3-Dihydroxy-3-methylbutanoate => 3-Methyl-2-oxobutanoic acid. (R)-2,3-Dihydroxy-3-methylbutanoate <=> 3-Methyl-2-oxobutanoic acid + H2O (R04441, EC 4.2.1.9). Catalysed by dihydroxy-acid dehydratase: ilvD (TAN611_4626).
  Pantetheine => Pantetheine 4'-phosphate. ATP + Pantetheine <=> ADP + Pantetheine 4'-phosphate (R02971, EC 2.7.1.33). Catalysed by type I pantothenate kinase: coaA.
  N-((R)-Pantothenoyl)-L-cysteine => (R)-4'-Phosphopantothenoyl-L-cysteine. ATP + N-((R)-Pantothenoyl)-L-cysteine <=> ADP + (R)-4'-Phosphopantothenoyl-L-cysteine (R04391, EC 2.7.1.33). Catalysed by type I pantothenate kinase: coaA.

The pathway described above: Pantothenate and CoA biosynthesis - Serratia sp. Tan611
KEGG pathway sert00770
Class: Metabolism > Metabolism of cofactors and vitamins

Modules complete in this genome
  Valine/isoleucine biosynthesis, pyruvate => valine / 2-oxobutanoate => isoleucine (M00019)
  Pantothenate biosynthesis, valine/L-aspartate => pantothenate (M00119)
  Coenzyme A biosynthesis, pantothenate => CoA (M00120)
